One subsystem of 449673.7 (emmamglass/ProbioticsAndWomensHealth), a genome-scale metabolic model of Bacteroides stercoris ATCC 43183: 57 reactions and 45 genes.
The model file names no subsystems; reactions are grouped by the subsystem or pathway that their identifiers have in BiGG, VMH, KEGG or MetaCyc, so a group may be only a fragment of its pathway.
Identifiers like hhm:BN341_18130 are KEGG genes, often of other species, which seem to stand in for this genome's matching genes.

- H2O + UTP + ATP + L-Glutamine -> CTP + ADP + Phosphate + L-Glutamate + 2 H+ in the cytosol. CTP synthase (EC 6.3.4.2), encoded by hhm:BN341_18130 or bun:Bun01g_26730.
- CTP + trdrd <-> H2O + dCTP + trdox in the cytosol. 2'-Deoxyuridine 5'-Triphosphate:Oxydized-Thioredoxin 2'-Oxidoreductase (EC 1.17.4.2), encoded by cfm:BJL90_04050.
- dCTP + Cytidine <-> dCDP + CMP + H+ in the cytosol. dCTP:cytidine 5'-phosphotransferase (EC 2.7.1.48), encoded by bhl:Bache_0960 or bcel:BcellWH2_01129.
- Uridine + dCTP <-> H+ + UMP + dCDP in the cytosol. dCTP:uridine 5'-phosphotransferase (EC 2.7.1.48), encoded by bhl:Bache_0960 or bcel:BcellWH2_01129.
- ITP + Uridine <-> IDP + H+ + UMP in the cytosol. ITP:uridine 5'-phosphotransferase (EC 2.7.1.48), encoded by bhl:Bache_0960 or bcel:BcellWH2_01129.
- ITP + Cytidine <-> CMP + H+ + IDP in the cytosol. ITP:cytidine 5'-phosphotransferase (EC 2.7.1.48), encoded by bhl:Bache_0960 or bcel:BcellWH2_01129.
- dUTP + Uridine <-> dUDP + H+ + UMP in the cytosol. dUTP:uridine 5'-phosphotransferase (EC 2.7.1.48), encoded by bhl:Bache_0960 or bcel:BcellWH2_01129.
- dGTP + Uridine <-> H+ + UMP + dGDP in the cytosol. dGTP:uridine 5'-phosphotransferase (EC 2.7.1.48), encoded by bhl:Bache_0960 or bcel:BcellWH2_01129.
- GTP + Uridine <-> GDP + H+ + UMP in the cytosol. GTP:uridine 5'-phosphotransferase (EC 2.7.1.48), encoded by bhl:Bache_0960 or bcel:BcellWH2_01129.
- UTP + Uridine <-> UDP + H+ + UMP in the cytosol. UTP:uridine 5'-phosphotransferase (EC 2.7.1.48), encoded by bhl:Bache_0960 or bcel:BcellWH2_01129.
- Uridine + TTP <-> H+ + UMP + dTDP in the cytosol. dTTP:uridine 5'-phosphotransferase (EC 2.7.1.48), encoded by bhl:Bache_0960 or bcel:BcellWH2_01129.
- ATP + Uridine <-> ADP + H+ + UMP in the cytosol. ATP:uridine 5'-phosphotransferase (EC 2.7.1.48), encoded by bhl:Bache_0960 or bcel:BcellWH2_01129.
- dATP + Uridine <-> H+ + UMP + dADP in the cytosol. dATP:uridine 5'-phosphotransferase (EC 2.7.1.48), encoded by bhl:Bache_0960 or bcel:BcellWH2_01129.
- H2O + UMP -> Phosphate + Uridine in the cytosol. Rxnqt-4150 (EC 3.1.3.5), encoded by bun:Bun01g_15380 or bis:DXK01_008870 or sala:ESZ53_08050 or bcel:BcellWH2_02041 or dun:FDZ78_08885.
- H2O + H+ + Cytidine <-> NH3 + Uridine in the cytosol. Cytidine Deaminase (EC 3.5.4.5), encoded by bun:Bun01g_30310.
- Phosphate + Uridine <-> Uracil + Ribose 1-phosphate in the cytosol. Uridine:Phosphate Alpha-D-Ribosyltransferase (EC 2.4.2.2, 2.4.2.3), encoded by bhl:Bache_1651.
- Phosphate + Deoxyuridine <-> Uracil + deoxyribose-1-phosphate in the cytosol. deoxyuridine:orthophosphate 2-deoxy-D-ribosyltransferase (EC 2.4.2.1, 2.4.2.23, 2.4.2.3), encoded by bhl:Bache_1651 or bhf:C3V43_14180.
- Uracil + PRPP -> PPi + H+ + UMP in the cytosol. UMP diphosphorylase (EC 2.4.2.9), encoded by bhf:C3V43_09105.
- ATP + H+ + UMP <-> ADP + UDP in the cytosol. Ump Kinase (EC 2.7.4.14, 2.7.4.22, 2.7.4.4), encoded by bun:Bun01g_37640 or eel:EUBELI_01147 or bzg:C4H11_09955.
- dATP + Cytidine <-> dADP + CMP + H+ in the cytosol. dATP:cytidine 5'-phosphotransferase (EC 2.7.1.48), encoded by bhl:Bache_0960 or bcel:BcellWH2_01129.
- TTP + Cytidine <-> dTDP + CMP + H+ in the cytosol. dTTP:cytidine 5'-phosphotransferase (EC 2.7.1.48), encoded by bhl:Bache_0960 or bcel:BcellWH2_01129.
- dGTP + Cytidine <-> CMP + H+ + dGDP in the cytosol. dGTP:cytidine 5'-phosphotransferase (EC 2.7.1.48), encoded by bhl:Bache_0960 or bcel:BcellWH2_01129.
- dUTP + Cytidine <-> CMP + H+ + dUDP in the cytosol. dUTP:cytidine 5'-phosphotransferase (EC 2.7.1.48), encoded by bhl:Bache_0960 or bcel:BcellWH2_01129.
- UDP + trdrd <-> H2O + dUDP + trdox in the cytosol. 2'-Deoxyuridine 5'-diphosphate:oxidized-thioredoxin (EC 1.17.4.1), encoded by bun:Bun01g_00030.
- NADPH + H+ + trdox <-> NADP + trdrd in the cytosol. Thioredoxin Reductase (Nadph) (EC 1.6.4.5, 1.8.1.9), encoded by bhf:C3V43_00720 or riv:Riv7116_3851 or daf:Desaf_2502 or tfa:BW733_11380.
- UTP + trdrd <-> H2O + dUTP + trdox in the cytosol. 2'-Deoxyuridine 5'-Triphosphate:Oxydized-Thioredoxin 2'-Oxidoreductase (EC 1.17.4.2), encoded by cfm:BJL90_04050.
- H2O + dUTP -> PPi + 2 H+ + dUMP in the cytosol. Dutp Pyrophosphatase (EC 3.6.1.19, 3.6.1.23), encoded by bun:Bun01g_36390 or boa:Bovatus_03596 or bun:Bun01g_08050.
- Deoxyuridine + ATP <-> dUMP + ADP + H+ in the cytosol. ATP:deoxyuridine 5'-phosphotransferase (EC 2.7.1.21), encoded by bhl:Bache_1176.
- H2O + dUMP -> Phosphate + Deoxyuridine in the cytosol. 5'-Nucleotidase (Dump) (EC 3.1.3.5), encoded by bun:Bun01g_15380 or bis:DXK01_008870 or sala:ESZ53_08050 or bcel:BcellWH2_02041 or dun:FDZ78_08885.
- H2O + H+ + Deoxycytidine <-> NH3 + Deoxyuridine in the cytosol. Deoxycytidine aminohydrolase (EC 3.5.4.14, 3.5.4.5), encoded by bun:Bun01g_30310.
- H2O + H+ + dCMP <-> NH3 + dUMP in the cytosol. Dcmp Aminohydrolase (EC 3.5.4.12), encoded by bun:Bun01g_17190.
- 5-10-Methylenetetrahydrofolate + dUMP -> dTMP + Dihydrofolate in the cytosol. 5,10-Methylenetetrahydrofolate:dUMP C-methyltransferase (EC 2.1.1.45), encoded by bun:Bun01g_37510.
- Thymidine + ATP <-> dTMP + ADP + H+ in the cytosol. ATP:thymidine 5'-phosphotransferase (EC 2.7.1.21), encoded by bhl:Bache_1176.
- H2O + dTMP -> Phosphate + Thymidine in the cytosol. 5'-nucleotidase (dTMP) (EC 3.1.3.35, 3.1.3.5), encoded by bun:Bun01g_15380 or bis:DXK01_008870 or sala:ESZ53_08050 or bcel:BcellWH2_02041 or dun:FDZ78_08885.
- CDP + trdrd <-> H2O + dCDP + trdox in the cytosol. 2'-Deoxycytidine diphosphate:oxidized-thioredoxin 2'-oxidoreductase (EC 1.17.4.1), encoded by bun:Bun01g_00030.
- ATP + H+ + dCMP <-> ADP + dCDP in the cytosol. Cytidylate Kinase (EC 2.7.4.14, 2.7.4.25), encoded by bun:Bun01g_37640 or eel:EUBELI_01147.
- ATP + NH3 + UTP -> ADP + Phosphate + CTP + 2 H+ in the cytosol. Utp:Ammonia Ligase (Adp-Forming) (EC 6.3.4.2), encoded by hhm:BN341_18130 or bun:Bun01g_26730.
- Orotidylic acid + PPi + H+ <-> PRPP + Orotate in the cytosol. OPRT (EC 2.4.2.10), encoded by bhl:Bache_0317.
- NAD + S-Dihydroorotate <-> NADH + H+ + Orotate in the cytosol. (S)-Dihydroorotate:Nad+ Oxidoreductase (EC 1.3.1.14, 1.3.3.2), encoded by tsu:Tresu_2513 or bun:Bun01g_28160.
- 2',3'-Cyclic UMP + H2O <-> 3'-UMP + H+ in the cytosol. 2',3'-Cyclic UMP 3'-nucleotidohydrolase (EC 3.1.4.16), encoded by bun:Bun01g_22830.
- H2O + 3'-UMP -> Phosphate + Uridine in the cytosol. 3'-nucleotidase (3'-UMP) (EC 3.1.3.6), encoded by bun:Bun01g_22830.
- 2',3'-Cyclic CMP + H2O <-> 3'-CMP + H+ in the cytosol. 2',3'-Cyclic CMP 3'-nucleotidohydrolase (EC 3.1.4.16), encoded by bun:Bun01g_22830.
- H2O + 3'-CMP -> Phosphate + Cytidine in the cytosol. 3'-nucleotidase (3'-cMP) (EC 3.1.3.6), encoded by bun:Bun01g_22830.
- UTP + Cytidine <-> UDP + CMP + H+ in the cytosol. UTP:cytidine 5'-phosphotransferase (EC 2.7.1.48), encoded by bhl:Bache_0960 or bcel:BcellWH2_01129.
- ATP + Cytidine <-> ADP + CMP + H+ in the cytosol. ATP:cytidine 5'-phosphotransferase (EC 2.7.1.-, 2.7.1.213, 2.7.1.48), encoded by bhl:Bache_0960 or bcel:BcellWH2_01129.
- GTP + Cytidine <-> GDP + CMP + H+ in the cytosol. GTP:cytidine 5'-phosphotransferase (EC 2.7.1.-, 2.7.1.48), encoded by bhl:Bache_0960 or bcel:BcellWH2_01129.
- H2O + 2 ATP + L-Glutamine + H2CO3 -> Carbamoylphosphate + 2 ADP + Phosphate + L-Glutamate + 2 H+ in the cytosol. CARBPSYN-RXN (EC 6.3.5.5), encoded by mbas:ALGA_3631 or bsa:Bacsa_3558 or bhl:Bache_0155 or bun:Bun01g_28840 or haxi:HAALTHF_04080n.
- L-Aspartate + Carbamoylphosphate -> N-Carbamoyl-L-aspartate + Phosphate + H+ in the cytosol. ASPCARBTRANS-RXN (EC 2.1.3.2), encoded by bun:Bun01g_27040 or bun:Bun01g_27030.
- H+ + N-Carbamoyl-L-aspartate <-> S-Dihydroorotate + H2O in the cytosol. Dihydroorotase (EC 3.5.2.3), encoded by bun:Bun01g_21320.
- O2 + S-Dihydroorotate -> H2O2 + Orotate in the cytosol. Dihydroorotate Dehydrogenase (Ambiguous) (EC 1.3.3.1, 1.3.98.1), encoded by bun:Bun01g_31230 or ldb:Ldb1530.
- dCMP + H2O -> Deoxycytidine + Phosphate in the cytosol. 5'-Nucleotidase (Dcmp) (EC 3.1.3.-, 3.1.3.5), encoded by bun:Bun01g_15380 or bis:DXK01_008870 or sala:ESZ53_08050 or bcel:BcellWH2_02041 or dun:FDZ78_08885.
- H2O + CMP -> Phosphate + Cytidine in the cytosol. Cytidine-5'-Monophosphate Phosphohydrolase (EC 3.1.3.5, 3.1.3.91), encoded by bun:Bun01g_15380 or bis:DXK01_008870 or sala:ESZ53_08050 or bcel:BcellWH2_02041 or dun:FDZ78_08885.
- Hydracrylic acid + NADP <-> 3-Oxopropanoate + NADPH + H+ in the cytosol. 3-Hydroxypropionate:Nadp+ Oxidoreductase (EC 1.1.1.-, 1.1.1.298), encoded by bun:Bun01g_23610.
- ATP + CMP + H+ <-> ADP + CDP in the cytosol. Cytidylate Kinase (EC 2.7.4.14, 2.7.4.25), encoded by bun:Bun01g_37640 or eel:EUBELI_01147.
- H+ + Orotidylic acid -> CO2 + UMP in the cytosol. ODCase (EC 4.1.1.23), encoded by bun:Bun01g_16650.
- 5-Methylcytosine + H2O + H+ <-> Thymine + NH3 in the cytosol. 5-Methylcytosine aminohydrolase (EC 3.5.4.1), encoded by loki:Lokiarch_40350.
- Cytosine + H2O + H+ -> NH3 + Uracil in the cytosol. Cytosine aminohydrolase (EC 3.5.4.1), encoded by loki:Lokiarch_40350.

Genes: hhm:BN341_18130, bun:Bun01g_26730, bhl:Bache_1176, bhl:Bache_0317, bhl:Bache_0960, bcel:BcellWH2_01129, bun:Bun01g_22830, mbas:ALGA_3631, bsa:Bacsa_3558, bhl:Bache_0155, bun:Bun01g_28840, haxi:HAALTHF_04080n, bun:Bun01g_27040, bun:Bun01g_27030, bun:Bun01g_15380, bis:DXK01_008870, sala:ESZ53_08050, bcel:BcellWH2_02041, dun:FDZ78_08885, bun:Bun01g_17190, bun:Bun01g_21320, tsu:Tresu_2513, bun:Bun01g_28160, bhf:C3V43_00720, riv:Riv7116_3851, daf:Desaf_2502, tfa:BW733_11380, bun:Bun01g_30310, bun:Bun01g_37510, bun:Bun01g_36390, boa:Bovatus_03596, bun:Bun01g_08050, bun:Bun01g_23610, cfm:BJL90_04050, bun:Bun01g_37640, eel:EUBELI_01147, bzg:C4H11_09955, bhl:Bache_1651, bhf:C3V43_14180, bhf:C3V43_09105, bun:Bun01g_31230, ldb:Ldb1530, bun:Bun01g_00030, bun:Bun01g_16650, loki:Lokiarch_40350

Subsystem: Pyrimidine metabolism